Actinomycetota (hariszaf/metabolic_toy_model): Valine, leucine and isoleucine degradation
Organism: an organism or community that the file does not name
7 reactions and 8 genes.
The model file names no subsystems; reactions are grouped by the subsystem or pathway that their identifiers have in BiGG, VMH, KEGG or MetaCyc, so a group may be only a fragment of its pathway.

reaction | equation | compartment | EC | gene rule | PMID
rxn01355_c0: Propanoyl-CoA:carbon-dioxide ligase (ADP-forming) | ATP + Propionyl-CoA + H2CO3 => ADP + Phosphate + H+ + D-methylmalonyl-CoA | cytosol | 6.4.1.3 | ENSB:qAubqKX9HRoMvB1 or ENSB:-lf2j37VCDBF_C5 or ENSB:HWg2hlUXYynB67o | -
rxn01996_c0: Methylmalonyl-CoA epimerase | L-methylmalonyl-CoA <=> D-methylmalonyl-CoA | cytosol | 5.1.99.1 | ENSB:8JYqNy6rYxuGqX9 | -
rxn01575_c0: L-Isoleucine:2-oxoglutarate aminotransferase | 2-Oxoglutarate + L-Isoleucine <=> L-Glutamate + 3MOP | cytosol | 2.6.1.42 | ENSB:vH6OHIgOiSYSrU7 | -
rxn00903_c0: L-Valine:2-oxoglutarate aminotransferase | 2-Oxoglutarate + L-Valine <=> L-Glutamate + 3-Methyl-2-oxobutanoate | cytosol | 2.6.1.42, 2.6.1.6 | ENSB:vH6OHIgOiSYSrU7 | -
rxn00806_c0: L-Leucine:2-oxoglutarate aminotransferase | 2-Oxoglutarate + L-Leucine <=> L-Glutamate + 4MOP | cytosol | 2.6.1.42, 2.6.1.6, 2.6.1.67 | ENSB:vH6OHIgOiSYSrU7 | -
rxn00602_c0: (R)-Methylmalonyl-CoA CoA-carbonylmutase | L-methylmalonyl-CoA <=> Succinyl-CoA | cytosol | 5.4.99.2 | ENSB:NThQd7QKn3Vz_uZ or ENSB:Q8Nsp_fFw_G0tRv | -
rxn00676_c0: acetyl-CoA:propanoyl-CoA 2-C-acetyltransferase | Acetyl-CoA + Propionyl-CoA <=> CoA + 2-Methylacetoacetyl-CoA | cytosol | 2.3.1.16, 2.3.1.9 | ENSB:JBa3ixKkkS8YQ2Z | -

Genes: ENSB:qAubqKX9HRoMvB1, ENSB:-lf2j37VCDBF_C5, ENSB:HWg2hlUXYynB67o, ENSB:vH6OHIgOiSYSrU7, ENSB:8JYqNy6rYxuGqX9, ENSB:NThQd7QKn3Vz_uZ, ENSB:Q8Nsp_fFw_G0tRv, ENSB:JBa3ixKkkS8YQ2Z